Carbon fixation pathways in prokaryotes in Caenorhabditis elegans
Subsystem of Path2Models BMID000000141468, a genome-scale metabolic model of Caenorhabditis elegans. It holds 26 reactions and 54 genes.
The model assigns no subsystems; reactions are grouped by the KEGG pathway of their KEGG reaction, so a group may be only a fragment of its pathway. Arrows are two-way because the pipeline did not curate directions.

1. Succinate:CoA ligase (ADP-forming) (MNXR4958_i), EC 6.2.1.4, 6.2.1.5
   ADP + phosphate + succinyl-CoA(5-) <=> CoA + succinate(2-) + ATP  (intracellular)
   Genes: CELE_C05G5_4 or CELE_C50F7_4 or CELE_F23H11_3 or CELE_F47B10_1

2. Succinate:(acceptor) oxidoreductase (MNXR55430_i), EC 1.3.5.1, 1.3.99.1
   H(+) + succinate(2-) + FAD <=> H(+) + FADH2 + fumarate(2-)  (intracellular)
   Genes: CELE_C03G5_1 or CELE_C34B2_7 or CELE_F33A8_5 or CELE_F42A8_2 or CELE_T07C4_7

3. (S)-malate hydro-lyase (fumarate-forming) (MNXR2338_i), EC 4.2.1.2
   H2O + fumarate(2-) <=> (S)-malate  (intracellular)
   Genes: CELE_H14A12_2

4. (S)-malate:NAD+ oxidoreductase (MNXR3464_i), EC 1.1.1.299, 1.1.1.37, 1.1.1.38
   H(+) + NADH(2-) + oxaloacetate <=> NAD(+) + (S)-malate  (intracellular)
   Genes: CELE_F20H11_3 or CELE_F46E10_10

5. (S)-3-Hydroxybutanoyl-CoA:NAD+ oxidoreductase (MNXR2899_i), EC 1.1.1.157, 1.1.1.211, 1.1.1.35
   H(+) + NADH(2-) + acetoacetyl-CoA(4-) <=> (S)-3-hydroxybutanoyl-CoA(4-) + NAD(+)  (intracellular)
   Genes: CELE_B0272_3 or CELE_F01G10_2 or CELE_F01G10_3 or CELE_F54C8_1 or CELE_R09B5_6

6. (S)-3-Hydroxybutanoyl-CoA hydro-lyase (MNXR1863_i), EC 4.2.1.-, 4.2.1.116, 4.2.1.17, 4.2.1.55
   H2O + crotonoyl-CoA(4-) <=> (S)-3-hydroxybutanoyl-CoA(4-)  (intracellular)
   Genes: CELE_C29F3_1 or CELE_T05G5_6 or CELE_T08B2_7

7. 5-methyltetrahydrofolate:NAD+ oxidoreductase (MNXR3644_i), EC 1.5.1.20
   H(+) + NADH(2-) + (6R)-5,10-methylenetetrahydrofolate <=> 5-methyltetrahydrofolate(2-) + NAD(+)  (intracellular)
   Genes: CELE_C06A8_1

8. isocitrate hydro-lyase (cis-aconitate-forming) (MNXR30609_i), EC 4.2.1.3
   H2O + cis-aconitate(3-) <=> isocitrate(3-)  (intracellular)
   Genes: CELE_F54H12_1 or CELE_ZK455_1

9. Isocitrate:NADP+ oxidoreductase (decarboxylating) (MNXR31729_i), EC 1.1.1.42
   CO(2) + 2-oxoglutarate + NADPH <=> NADP(+) + isocitrate(3-)  (intracellular)
   Genes: CELE_C34F6_8 or CELE_C30F12_7 or CELE_C37E2_1 or CELE_F35G12_2 or CELE_F43G9_1

10. 3-oxopropanoate:NADP+ oxidoreductase (CoA-malonylating) (MNXR8994_i), EC 1.2.1.-, 1.2.1.18, 1.2.1.75
   H(+) + malonyl-CoA(5-) + NADPH <=> CoA + 3-oxopropanoate + NADP(+)  (intracellular)
   Genes: CELE_F13D12_4

11. 5,10-methylenetetrahydrofolate:NADP+ oxidoreductase (MNXR3642_i), EC 1.5.1.5
   (6R)-5,10-methylenetetrahydrofolate + NADP(+) <=> (6R)-5,10-methenyltetrahydrofolate + NADPH  (intracellular)
   Genes: CELE_K07E3_4 or CELE_K07E3_3

12. 5,10-Methenyltetrahydrofolate 5-hydrolase (decyclizing) (MNXR3641_i), EC 3.5.4.9, 6.3.4.3
   H2O + (6R)-5,10-methenyltetrahydrofolate <=> H(+) + 10-formyltetrahydrofolate(2-)  (intracellular)
   Genes: CELE_K07E3_3 or CELE_K07E3_4

13. Formate:tetrahydrofolate ligase (ADP-forming) (MNXR2319_i), EC 3.5.4.9, 6.3.4.3
   ATP + formate + (6S)-5,6,7,8-tetrahydrofolate <=> 10-formyltetrahydrofolate(2-) + ADP + phosphate  (intracellular)
   Genes: CELE_K07E3_4 or CELE_C55F2_1

14. citrate hydro-lyase (cis-aconitate-forming) (MNXR443_i), EC 4.2.1.3, 4.2.1.4
   H2O + cis-aconitate(3-) <=> citrate  (intracellular)
   Genes: CELE_F54H12_1 or CELE_ZK455_1

15. acetyl-CoA:oxaloacetate C-acetyltransferase [(pro-S)-carboxymethyl-forming, ADP-phosphorylating] (MNXR389_i), EC 2.3.3.8, 4.1.3.6
   CoA + citrate + ATP <=> acetyl-CoA(4-) + oxaloacetate + ADP + phosphate  (intracellular)
   Genes: CELE_B0365_1 or CELE_D1005_1 or CELE_T20G5_2

16. Acetate:CoA ligase (AMP-forming) (MNXR453_i), EC 6.2.1.1
   diphosphate(3-) + AMP + acetyl-CoA(4-) <=> CoA + acetate + ATP  (intracellular)
   Genes: CELE_C36A4_9

17. Acetyl-CoA:acetyl-CoA C-acetyltransferase (MNXR341_i), EC 2.3.1.16, 2.3.1.9
   CoA + acetoacetyl-CoA(4-) <=> 2 acetyl-CoA(4-)  (intracellular)
   Genes: CELE_T02G5_7 or CELE_T02G5_8

18. pyruvate:ferredoxin 2-oxidoreductase (CoA-acetylating) (MNXR56605_i), EC 1.2.7.-, 1.2.7.1
   H(+) + CO(2) + reduced ferredoxin + acetyl-CoA(4-) <=> CoA + oxidized ferredoxin + pyruvate  (intracellular)
   Genes: CELE_C04C3_3 or CELE_C30H6_7 or CELE_F23B12_5 or CELE_LLC1_3 or CELE_T05H10_6

19. 2-oxoglutarate:ferredoxin oxidoreductase (decarboxylating) (MNXR3972_i), EC 1.2.7.3
   2 H(+) + CO(2) + 2 reduced ferredoxin + succinyl-CoA(5-) <=> CoA + 2 oxidized ferredoxin + 2-oxoglutarate  (intracellular)
   Genes: CELE_LLC1_3 or CELE_T22B11_5 or CELE_W02F12_5

20. Pyruvate:carbon-dioxide ligase (ADP-forming) (MNXR4112_i), EC 6.4.1.1
   pyruvate + ATP + bicarbonate <=> H(+) + oxaloacetate + ADP + phosphate  (intracellular)
   Genes: CELE_D2023_2

21. phosphate:oxaloacetate carboxy-lyase (adding phosphate;phosphoenolpyruvate-forming) (MNXR4381_i), EC 4.1.1.31
   H(+) + oxaloacetate + phosphate <=> CO(2) + H2O + phosphoenolpyruvate  (intracellular)
   Genes: CELE_R11A5_4 or CELE_W05G11_6

22. ATP:pyruvate,water phosphotransferase (MNXR4414_i), EC 2.7.9.2
   H2O + pyruvate + ATP <=> 2 H(+) + AMP + phosphoenolpyruvate + phosphate  (intracellular)
   Genes: CELE_F25H5_3 or CELE_ZK593_1

23. (R)-Methylmalonyl-CoA CoA-carbonylmutase (MNXR3604_i), EC 5.4.99.2
   succinyl-CoA(5-) <=> (R)-methylmalonyl-CoA(5-)  (intracellular)
   Genes: CELE_ZK1058_1

24. Methylmalonyl-CoA epimerase (MNXR3601_i), EC 5.1.99.1
   (R)-methylmalonyl-CoA(5-) <=> (S)-methylmalonyl-CoA(5-)  (intracellular)
   Genes: CELE_D2030_5

25. Propanoyl-CoA:carbon-dioxide ligase (ADP-forming) (MNXR4384_i), EC 6.4.1.3
   H(+) + (S)-methylmalonyl-CoA(5-) + ADP + phosphate <=> ATP + bicarbonate + propionyl-CoA(4-)  (intracellular)
   Genes: CELE_F27D9_5 or CELE_F52E4_1

26. 3-Hydroxypropionyl-CoA hydro-lyase (MNXR4458_i), EC 4.2.1.116, 4.2.1.17
   H2O + acryloyl-CoA(4-) <=> 3-hydroxypropanoyl-CoA(4-)  (intracellular)
   Genes: CELE_C29F3_1 or CELE_T05G5_6 or CELE_T08B2_7

Genes: CELE_C36A4_9, CELE_C05G5_4, CELE_C50F7_4, CELE_F23H11_3, CELE_F47B10_1, CELE_B0365_1, CELE_D1005_1, CELE_T20G5_2, CELE_H14A12_2, CELE_F54H12_1, CELE_ZK455_1, CELE_F20H11_3, CELE_F46E10_10, CELE_D2023_2, CELE_B0272_3, CELE_F01G10_2, CELE_F01G10_3, CELE_F54C8_1, CELE_R09B5_6, CELE_C29F3_1, CELE_T05G5_6, CELE_T08B2_7, CELE_T02G5_7, CELE_T02G5_8, CELE_ZK1058_1, CELE_D2030_5, CELE_F27D9_5, CELE_F52E4_1, CELE_C34F6_8, CELE_C30F12_7, CELE_C37E2_1, CELE_F35G12_2, CELE_F43G9_1, CELE_F13D12_4, CELE_C06A8_1, CELE_K07E3_3, CELE_K07E3_4, CELE_C55F2_1, CELE_C04C3_3, CELE_C30H6_7, CELE_F23B12_5, CELE_LLC1_3, CELE_T05H10_6, CELE_R11A5_4, CELE_W05G11_6, CELE_F25H5_3, CELE_ZK593_1, CELE_T22B11_5, CELE_W02F12_5, CELE_C03G5_1, CELE_C34B2_7, CELE_F33A8_5, CELE_F42A8_2, CELE_T07C4_7